Heme synthesis in Streptococcus mutans TCI 400
Subsystem of AGORA2 Streptococcus mutans TCI 400, a genome-scale metabolic model of Streptococcus mutans TCI 400, version 2.01. It holds 7 reactions and 2 genes.

reaction | equation | compartment | EC | gene rule | PMID
FCLTc: Ferrochelatase, Cytosol | Fe2+ + Protoporphyrin => 2 proton + Protoheme | cytosol | - | K3Y_RS0108985 | -
G1SAT: glutamate-1-semialdehyde aminotransferase | L-Glutamate 1-semialdehyde <=> 5-Amino-4-oxopentanoate | cytosol | 5.4.3.8 | - | -
PPBNGS: Porphobilinogen Synthase | 2 5-Amino-4-oxopentanoate => 2 Water + proton + Porphobilinogen | cytosol | 4.2.1.24 | - | -
HMBS: Hydroxymethylbilane Synthase | Water + 4 Porphobilinogen => Hydroxymethylbilane + 4 Ammonium | cytosol | 2.5.1.61, 4.3.1.8 | - | -
UPP3S: Uroporphyrinogen-Iii Synthase | Hydroxymethylbilane => Water + Uroporphyrinogen III | cytosol | 4.2.1.75 | - | -
UPPDC1: Uroporphyrinogen Decarboxylase (Uroporphyrinogen Iii) | 4 proton + Uroporphyrinogen III => 4 Carbon dioxide + Coproporphyrinogen III | cytosol | 4.1.1.37 | - | -
CPPPGO: Coproporphyrinogen Oxidase (O2 Required) | Coproporphyrinogen III + 2 proton + O2 => 2 Carbon dioxide + 2 Water + Protoporphyrinogen IX | cytosol | 1.3.3.3 | K3Y_RS0106225 | -

Genes: K3Y_RS0106225, K3Y_RS0108985